Arginine and proline metabolism in Thermodesulfovibrio yellowstonii (strain ATCC 51303 / DSM 11347 / YP87)
Subsystem of Path2Models BMID000000141137, a genome-scale metabolic model of Thermodesulfovibrio yellowstonii (strain ATCC 51303 / DSM 11347 / YP87). It holds 27 reactions and 17 genes.
The model assigns no subsystems; reactions are grouped by the KEGG pathway of their KEGG reaction, so a group may be only a fragment of its pathway. Arrows are two-way because the pipeline did not curate directions.

- L-argininium(1+) + fumarate(2-) ⇌ (N(omega)-L-arginino)succinate(1-) in the intracellular. 2-(Nomega-L-arginino)succinate arginine-lyase (fumarate-forming) (EC 4.3.2.1), encoded by argH.
- H(+) + diphosphate(3-) + AMP + (N(omega)-L-arginino)succinate(1-) ⇌ L-citrulline zwitterion + ATP + L-aspartate(1-) in the intracellular. L-Citrulline:L-aspartate ligase (AMP-forming) (EC 6.3.4.5), encoded by THEYE_RS05280.
- H(+) + L-citrulline zwitterion + phosphate ⇌ L-ornithinium(1+) + carbamoyl phosphate(2-) in the intracellular. Carbamoyl-phosphate:L-ornithine carbamoyltransferase (EC 2.1.3.3), encoded by argF.
- L-ornithinium(1+) + N-acetyl-L-glutamate(2-) ⇌ N(2)-acetyl-L-ornithine zwitterion + L-glutamate in the intracellular. N2-Acetyl-L-ornithine:L-glutamate N-acetyltransferase (EC 2.3.1.35), encoded by argJ.
- 2-oxoglutarate + N(2)-acetyl-L-ornithine zwitterion ⇌ 2-acetamido-5-oxopentanoate + L-glutamate in the intracellular. N2-Acetyl-L-ornithine:2-oxoglutarate aminotransferase (EC 2.6.1.11), encoded by THEYE_RS03335.
- H(+) + N-acetyl-L-gamma-glutamyl phosphate(3-) + NADPH ⇌ 2-acetamido-5-oxopentanoate + NADP(+) + phosphate in the intracellular. N-acetyl-L-glutamate-5-semialdehyde:NADP+ 5-oxidoreductase (phosphrylating) (EC 1.2.1.38), encoded by argC or argC.
- 2 H(+) + (S)-1-pyrroline-5-carboxylate + NADPH ⇌ L-proline + NADP(+) in the intracellular. L-Proline:NADP+ 5-oxidoreductase (EC 1.5.1.2), encoded by proC.
- H(+) + H(+) + NADPH + 1-pyrroline-3-hydroxy-5-carboxylate ⇌ NADP(+) + trans-4-hydroxy-L-proline zwitterion in the intracellular. trans-4-Hydroxy-L-proline:NADP+ 5-oxidoreductase (EC 1.5.1.12, 1.5.1.2), encoded by proC.
- H(+) + H(+) + NADH(2-) + 1-pyrroline-3-hydroxy-5-carboxylate ⇌ NAD(+) + trans-4-hydroxy-L-proline zwitterion in the intracellular. trans-4-Hydroxy-L-proline:NAD+ 5-oxidoreductase (EC 1.5.1.12, 1.5.1.2), encoded by proC.
- H(+) + FADH2 + 1-pyrroline-3-hydroxy-5-carboxylate ⇌ trans-4-hydroxy-L-proline zwitterion + FAD in the intracellular. trans-4-Hydroxy-L-proline:(acceptor) oxidoreductase (EC 1.5.-.-, 1.5.1.12, 1.5.99.8), encoded by proC.
- H(+) + H(+) + NADH(2-) + (S)-1-pyrroline-5-carboxylate ⇌ L-proline + NAD(+) in the intracellular. L-Proline:NAD+ 5-oxidoreductase (EC 1.5.1.2, 1.5.99.8), encoded by proC.
- H2O + NAD(+) + L-glutamate ⇌ H(+) + NADH(2-) + NH4(+) + 2-oxoglutarate in the intracellular. L-glutamate:NAD+ oxidoreductase (deaminating) (EC 1.4.1.2, 1.4.1.3, 1.4.1.4), encoded by THEYE_RS01695 or THEYE_RS08335.
- 2-oxoglutarate + 4-hydroxy-L-glutamate(1-) ⇌ L-glutamate + D-4-hydroxy-2-oxoglutarate in the intracellular. L-erythro-4-hydroxyglutamate:2-oxoglutarate aminotransferase (EC 2.6.1.1, 2.6.1.23), encoded by THEYE_RS01695.
- 4-hydroxy-L-glutamate(1-) + oxaloacetate ⇌ D-4-hydroxy-2-oxoglutarate + D-aspartate(1-) in the intracellular. D-Aspartate:2-oxoglutarate aminotransferase (EC 2.6.1.21), encoded by THEYE_RS01695.
- H(+) + L-glutamine zwitterion + ADP + phosphate ⇌ NH4(+) + ATP + L-glutamate in the intracellular. L-Glutamate:ammonia ligase (ADP-forming) (EC 6.3.1.2), encoded by glnA.
- H(+) + CoA + N-acetyl-L-glutamate(2-) ⇌ acetyl-CoA(4-) + L-glutamate in the intracellular. acetyl-CoA:L-glutamate N-acetyltransferase (EC 2.1.4.1, 2.3.1.1), encoded by THEYE_RS05180 or argJ.
- ATP + L-glutamate ⇌ L-gamma-glutamyl phosphate(2-) + ADP in the intracellular. ATP:L-glutamate 5-phosphotransferase (EC 2.7.2.11), encoded by proB.
- H(+) + L-gamma-glutamyl phosphate(2-) + NADPH ⇌ L-glutamic 5-semialdehyde zwitterion + NADP(+) + phosphate in the intracellular. L-glutamate-5-semialdehyde:NADP+ 5-oxidoreductase (phosphorylating) (EC 1.2.1.41), encoded by THEYE_RS03915.
- H2O + NADP(+) + L-glutamate ⇌ H(+) + NH4(+) + 2-oxoglutarate + NADPH in the intracellular. L-Glutamate:NADP+ oxidoreductase (deaminating) (EC 1.4.1.13, 1.4.1.2, 1.4.1.3, 1.4.1.4), encoded by THEYE_RS01695 or THEYE_RS08335.
- H2O + L-glutamine zwitterion ⇌ NH4(+) + L-glutamate in the intracellular. L-Glutamine amidohydrolase (EC 1.4.1.13, 1.4.7.1, 3.5.1.2, 3.5.1.38, 4.3.3.6, 6.3.5.4, 6.3.5.5), encoded by glnA.
- H(+) + AH2 + (S)-1-pyrroline-5-carboxylate ⇌ L-proline + an oxidized electron acceptor in the intracellular. L-proline:(acceptor) oxidoreductase (EC 1.5.99.8), encoded by proC.
- H2O + N(2)-acetyl-L-ornithine zwitterion ⇌ L-ornithinium(1+) + acetate in the intracellular. N2-Acetyl-L-ornithine amidohydrolase (EC 3.5.1.14, 3.5.1.16), encoded by argJ.
- H(+) + L-ornithinium(1+) ⇌ putrescine + CO(2) in the intracellular. L-ornithine carboxy-lyase (putrescine-forming) (EC 4.1.1.17), encoded by THEYE_RS08705.
- H(+) + S-adenosyl-L-methionine ⇌ CO(2) + S-adenosylmethioninaminium in the intracellular. S-adenosyl-L-methionine carboxy-lyase [(5-deoxy-5-adenosyl)(3-aminopropyl)methylsulfonium-forming] (EC 4.1.1.50), encoded by speD.
- H(+) + spermidine(3+) + 5'-S-methyl-5'-thioadenosine ⇌ putrescine + S-adenosylmethioninaminium in the intracellular. S-adenosylmethioninamine:putrescine 3-aminopropyltransferase (EC 2.5.1.16), encoded by speE or speE.
- H(+) + 5'-S-methyl-5'-thioadenosine + spermine(4+) ⇌ spermidine(3+) + S-adenosylmethioninaminium in the intracellular. S-adenosylmethioninamine:spermidine 3-aminopropyltransferase (EC 2.5.1.16, 2.5.1.22), encoded by speE or speE.
- ATP + N-acetyl-L-glutamate(2-) ⇌ N-acetyl-L-gamma-glutamyl phosphate(3-) + ADP in the intracellular. ATP:N-acetyl-L-glutamate 5-phosphotransferase (EC 2.7.2.8), encoded by argB or argB.